Lipid & Cell Wall Metabolism in an organism or community that the file does not name
Subsystem of iAF692-acetate (desmondlun/MOST), a genome-scale metabolic model of an organism or community that the file does not name. It holds 28 reactions.
The model file names no subsystems; reactions are grouped by the subsystem or pathway that their identifiers have in BiGG, VMH, KEGG or MetaCyc, so a group may be only a fragment of its pathway.

- R -5-Diphosphomevalonate + H+ → CO2 + methyl-3-hydroxyl diphosphate in the cytosol. diphosphomevalonate decarboxylase 2, no gene assigned.
- Isopentenyl diphosphate + methyl-3-hydroxyl diphosphate → 3-hydroxy-geranyl diphsophate + Diphosphate in the cytosol. dimethylallyltranstransferase 3-hydroxy, no gene assigned.
- 3-hydroxy-geranyl diphsophate + Isopentenyl diphosphate → 3-hydroxy-farnesyl diphosphate + Diphosphate in the cytosol. geranyltranstransferase 3-hydroxy, no gene assigned.
- 3-hydroxy-farnesyl diphosphate + Isopentenyl diphosphate → 3-hydroxy-geranylgeranyl diphosphate + Diphosphate in the cytosol. farnesyltranstransferase 3-hyroxy, no gene assigned.
- 3-hydroxy-geranylgeranyl diphosphate + S -3-O-geranylgeranylglyceryl phosphate → 2-O- 3 -hydroxy geranyl-3-O-geranyl-sn-glycerol + Diphosphate in the cytosol. 2-O- 3 -hydroxy geranyl-3-O-geranyl-sn-glycerol synthase, no gene assigned.
- 2-O- 3 -hydroxy geranyl-3-O-geranyl-sn-glycerol + CTP + H+ → CDP-2-O- 3 -hydroxy geranyl-3-O-geranyl-sn-glycerol + Diphosphate in the cytosol. CDP-2-O- 3 -hydroxy geranyl-3-O-geranyl-sn-glycerol synthase, no gene assigned.
- CDP-2-O- 3 -hydroxy geranyl-3-O-geranyl-sn-glycerol + myo-Inositol → 2-O- 3 hydroxy geranyl-3-O-geranyl-sn-glycero-1-phospho-myo-inositol + CMP + H+ in the cytosol. CDP-digeranyl-sn-glycero-myo-inositol 3-phosphatidyltransferase 3 hydroxy, no gene assigned.
- 2-O- 3 hydroxy geranyl-3-O-geranyl-sn-glycero-1-phospho-myo-inositol + 7 H+ + 7 NADPH → 2-O- 3 -hydroxyl phytanyl-3-O-phytanyl-sn-glycero-1-phospho-myo-inositol + 7 NADP+ in the cytosol. hydroxyarchaetidylinositol hydrogenase, no gene assigned.
- CDP-2-O- 3 -hydroxy geranyl-3-O-geranyl-sn-glycerol + L-Serine → 2-O- 3 -hydroxy geranyl-3-O-geranyl-sn-glyceroserine + CMP + H+ in the cytosol. CDP-2-O- 3 -hydroxy geranyl-3-O-geranyl-sn-glyceroserine O-archaetidyltransferase, no gene assigned.
- 2-O- 3 -hydroxy geranyl-3-O-geranyl-sn-glyceroserine + 7 H+ + 7 NADPH → 2-O- 3 -hydroxy phytanyl-3-O-phytanyl-sn-glycero-l-phosphoserine + 7 NADP+ in the cytosol. hydroxyarchaetidylserine hydrogenase, no gene assigned.
- 2-O- 3 -hydroxy phytanyl-3-O-phytanyl-sn-glycero-l-phosphoserine + H+ → 2-O- 3 -hydroxy phytanyl-3-O-phytanyl-sn-glycero-l-phosphoethanolamine + CO2 in the cytosol. hydroxyarchaetidylserine decarboxylase, no gene assigned.
- CDP-2-O- 3 -hydroxy geranyl-3-O-geranyl-sn-glycerol + Glycerol 1-phosphate → 2-O- 3 -hydroxy geranyl-3-O-geranyl-sn-glycerol-1-phospho-3 -sn-glycerol phosphate + CMP + H+ in the cytosol. CDP-alcohol phosphatidyltransferase glycerol 1-phosphate hydroxy, no gene assigned.
- 2-O- 3 -hydroxy geranyl-3-O-geranyl-sn-glycerol-1-phospho-3 -sn-glycerol phosphate + H2O → 2-O- 3 -hydroxy geranyl-3-O-geranyl-sn-glycerol-1-phospho-3 -sn-glycerol + Phosphate in the cytosol. digeranyl-sn-glycerol-1-phospho-3 -sn-glycerol phosphatase hydroxy, no gene assigned.
- 2-O- 3 -hydroxy geranyl-3-O-geranyl-sn-glycerol-1-phospho-3 -sn-glycerol + 7 H+ + 7 NADPH → 2-O- 3 -hydroxy phytanyl-3-O-phytanyl-sn-glycerol-1-phospho-3 -sn-glycerol + 7 NADP+ in the cytosol. hydroxyarchaetidylglycerol hydrogenase, no gene assigned.
- Dihydroxyacetone phosphate + H+ + NADH ⇌ Glycerol 1-phosphate + NAD+ in the cytosol. glycerol-1-phosphate dehydrogenase NAD, no gene assigned.
- CDP-2 3-digeranylgeranyl-sn-glycerol + Glycerol 1-phosphate → CMP + 2 3-di-O-geranyl-sn-glycerol-1-phospho-3 -sn-glycerol phosphate + H+ in the cytosol. CDP-alcohol phosphatidyltransferase glycerol 1-phosphate, no gene assigned.
- 2 3-di-O-geranyl-sn-glycerol-1-phospho-3 -sn-glycerol phosphate + H2O → 2 3-di-O-geranyl-sn-glycerol-1-phospho-3 -sn-glycerol + Phosphate in the cytosol. digeranyl-sn-glycerol-1-phospho-3 -sn-glycerol phosphatase, no gene assigned.
- 2 3-di-O-geranyl-sn-glycerol-1-phospho-3 -sn-glycerol + 8 H+ + 8 NADPH → 2 3-di-O-phytanyl-sn-glycerol-1-phospho-3 -sn-glycerol + 8 NADP+ in the cytosol. archaetidylglycerol hydrogenase, no gene assigned.
- Geranylgeranyl diphosphate + Glycerol 1-phosphate → S -3-O-geranylgeranylglyceryl phosphate + Diphosphate in the cytosol. geranylgeranylglyceryl phosphate synthase, no gene assigned.
- Geranylgeranyl diphosphate + S -3-O-geranylgeranylglyceryl phosphate → digeranylgeranylglyceryl phosphate + Diphosphate in the cytosol. digeranylgeranylglyceryl phosphate synthase, no gene assigned.
- CTP + digeranylgeranylglyceryl phosphate + H+ → CDP-2 3-digeranylgeranyl-sn-glycerol + Diphosphate in the cytosol. CDP-2 3-di-O-geranylgeranyl-sn-glycerol synthase, no gene assigned.
- CDP-2 3-digeranylgeranyl-sn-glycerol + L-Serine → CMP + 2 3-di-O-geranylgeranyl-sn-glyceroserine + H+ in the cytosol. CDP-2 3-di-O-geranylgeranyl-sn-glyceroserine O-archaetidyltransferase, no gene assigned.
- 2 3-di-O-geranylgeranyl-sn-glyceroserine + 8 H+ + 8 NADPH → 2 3-O-phytanyl-sn-glycero-1-phosphoserine + 8 NADP+ in the cytosol. archaetidylserine hydrogenase, no gene assigned.
- 2 3-O-phytanyl-sn-glycero-1-phosphoserine + H+ → CO2 + 2 3-O-phytanyl-sn-glycero-1-phosphoethanolamine in the cytosol. archaetidylserine decarboxylase, no gene assigned.
- CDP-2 3-digeranylgeranyl-sn-glycerol + myo-Inositol → CMP + 2 3-di-O-geranyl-sn-glycero-1-phospho-myo-inositol + H+ in the cytosol. CDP-digeranyl-sn-glycero-myo-inositol 3-phosphatidyltransferase, no gene assigned.
- 2 3-di-O-geranyl-sn-glycero-1-phospho-myo-inositol + 8 H+ + 8 NADPH → 2 3-O-phytanyl-sn-glycero-1-phospho-myo-inositol + 8 NADP+ in the cytosol. archaetidylinositol hydrogenase, no gene assigned.
- 2 3-O-phytanyl-sn-glycero-1-phospho-myo-inositol + UDP-N-acetyl-D-glucosamine → N-Acetyl-D-glucosaminyl archaetidylinositol + H+ + UDP in the cytosol. archaeatidylinositol N-acetylglucosaminyltransferase, no gene assigned.
- N-Acetyl-D-glucosaminyl archaetidylinositol + H2O → Acetate + glucosaminyl archaetidyl-myo-inositol in the cytosol. N-acetylglucosaminylarchaeatidylinositol deacetylase, no gene assigned.